Pathway: Tryptophan metabolism - Enterobacter sp. DSM 30060
KEGG pathway ens00380
Organism: Enterobacter sp. DSM 30060 (Prokaryotes > Bacteria > Enterobacteria > Enterobacter)
The steps and any description are KEGG's general ones. This genome's genes are matched to them by orthology.
Class: Metabolism > Amino acid metabolism

Reactions:
* 3-Hydroxyanthranilate => Cinnavalininate. 2 3-Hydroxyanthranilate + 4 Oxygen <=> Cinnavalininate + 2 Superoxide + 2 Hydrogen peroxide + 2 H+ (R02670, EC 1.11.1.21, 1.11.1.6). Catalysed by catalase: katE (HWQ15_17230); catalase-peroxidase: katG (HWQ15_07515).
* Indolepyruvate => Indole-3-acetaldehyde. Indolepyruvate <=> Indole-3-acetaldehyde + CO2 (R01974, EC 4.1.1.74). Catalysed by indolepyruvate decarboxylase: ipdC (HWQ15_01260).
* 2-Oxoadipate => Glutaryl-CoA. 2-Oxoadipate + CoA + NAD+ <=> Glutaryl-CoA + CO2 + NADH + H+ (R01933, EC 1.2.1.-). Catalysed by dihydrolipoyl dehydrogenase: lpdA (HWQ15_12220); 2-oxoglutarate dehydrogenase E2 component (dihydrolipoamide succinyltransferase): odhB (HWQ15_14875).
* Crotonoyl-CoA => (S)-3-Hydroxybutanoyl-CoA. (S)-3-Hydroxybutanoyl-CoA <=> Crotonoyl-CoA + H2O (R03026, EC 4.2.1.17). Catalysed by enoyl-CoA hydratase: HWQ15_18955; 3-hydroxyacyl-CoA dehydrogenase / enoyl-CoA hydratase / 3-hydroxybutyryl-CoA epimerase: fadJ (HWQ15_01135); 3-hydroxyacyl-CoA dehydrogenase / enoyl-CoA hydratase / 3-hydroxybutyryl-CoA epimerase / enoyl-CoA isomerase: fadB (HWQ15_07120).
* (S)-3-Hydroxybutanoyl-CoA => Acetoacetyl-CoA. (S)-3-Hydroxybutanoyl-CoA + NAD+ <=> Acetoacetyl-CoA + NADH + H+ (R01975, EC 1.1.1.35). Catalysed by 3-hydroxyacyl-CoA dehydrogenase / enoyl-CoA hydratase / 3-hydroxybutyryl-CoA epimerase: fadJ; 3-hydroxyacyl-CoA dehydrogenase / enoyl-CoA hydratase / 3-hydroxybutyryl-CoA epimerase / enoyl-CoA isomerase: fadB.
* Acetoacetyl-CoA => Acetyl-CoA. 2 Acetyl-CoA <=> CoA + Acetoacetyl-CoA (R00238, EC 2.3.1.9). Catalysed by acetyl-CoA C-acetyltransferase: HWQ15_03655.
